One subsystem of bin44.fa_assembly.RAST.mdl (vicru93/Community-scale-metabolic-modelling-in-AD), a genome-scale metabolic model of an organism or community that the file does not name: 13 reactions and 25 genes.
The model file names no subsystems; reactions are grouped by the subsystem or pathway that their identifiers have in BiGG, VMH, KEGG or MetaCyc, so a group may be only a fragment of its pathway.

1. ATP:oxaloacetate carboxy-lyase (transphosphorylating;phosphoenolpyruvate-forming), EC 4.1.1.49
   ATP + Oxaloacetate → ADP + CO2 + Phosphoenolpyruvate  (cytosol)
   Genes: bin44.fa_assembly.RAST.CDS.585_mRNA and bin44.fa_assembly.RAST.CDS.585

2. ATP:pyruvate 2-O-phosphotransferase, EC 2.7.1.40
   ADP + Phosphoenolpyruvate + H+ → ATP + Pyruvate  (cytosol)
   Genes: bin44.fa_assembly.RAST.CDS.2216 and bin44.fa_assembly.RAST.CDS.2216_mRNA

3. pyruvate:ferredoxin 2-oxidoreductase (CoA-acetylating), EC 1.2.7.1, 1.2.7.-
   CoA + Pyruvate + 2 Oxidizedferredoxin → CO2 + Acetyl-CoA + H+ + 2 Reducedferredoxin  (cytosol)
   Genes: bin44.fa_assembly.RAST.CDS.2301 or bin44.fa_assembly.RAST.CDS.2300 or bin44.fa_assembly.RAST.CDS.2299

4. pyruvate:thiamin diphosphate acetaldehydetransferase (decarboxylating), EC 2.2.1.6, 1.2.4.1, 4.1.1.1
   Pyruvate + TPP + H+ → 2-Hydroxyethyl-ThPP + CO2  (cytosol)

5. D-Glyceraldehyde-3-phosphate:NAD+ oxidoreductase(phosphorylating), EC 1.2.1.59, 1.2.1.12
   NAD + Phosphate + Glyceraldehyde3-phosphate ⇌ NADH + H+ + 1,3-Bisphospho-D-glycerate  (cytosol)
   Genes: bin44.fa_assembly.RAST.CDS.1731 and bin44.fa_assembly.RAST.CDS.1731_mRNA

6. ATP:3-phospho-D-glycerate 1-phosphotransferase, EC 2.7.2.3
   ATP + 3-Phosphoglycerate ⇌ ADP + 1,3-Bisphospho-D-glycerate  (cytosol)
   Genes: bin44.fa_assembly.RAST.CDS.2341 and bin44.fa_assembly.RAST.CDS.2341_mRNA

7. glycogen synthase (ADPGlc), EC 2.4.1.21
   ADPglucose + glycogen(n-1) ⇌ ADP + Glycogen  (cytosol)
   Genes: bin44.fa_assembly.RAST.CDS.1904 and bin44.fa_assembly.RAST.CDS.1904_mRNA and bin44.fa_assembly.RAST.CDS.37 and bin44.fa_assembly.RAST.CDS.37_mRNA

8. 2-Phospho-D-glycerate 2,3-phosphomutase, EC 5.4.2.11, 5.4.2.12, 5.4.2.1
   2-Phospho-D-glycerate ⇌ 3-Phosphoglycerate  (cytosol)
   Genes: bin44.fa_assembly.RAST.CDS.2340_mRNA and bin44.fa_assembly.RAST.CDS.2340

9. Ethanol:NAD+ oxidoreductase, EC 1.1.1.1, 1.1.1.71
   NAD + Ethanol ⇌ NADH + H+ + Acetaldehyde  (cytosol)
   Genes: bin44.fa_assembly.RAST.CDS.2071_mRNA and bin44.fa_assembly.RAST.CDS.2071

10. alpha-D-Glucose 1-phosphate 1,6-phosphomutase, EC 5.4.2.2, 5.4.2.5
   Glucose-1-phosphate ⇌ D-glucose-6-phosphate  (cytosol)
   Genes: bin44.fa_assembly.RAST.CDS.1246_mRNA and bin44.fa_assembly.RAST.CDS.1246

11. D-glucose-6-phosphate aldose-ketose-isomerase, EC 5.3.1.9
   D-glucose-6-phosphate ⇌ D-fructose-6-phosphate  (cytosol)
   Genes: bin44.fa_assembly.RAST.CDS.2025_mRNA and bin44.fa_assembly.RAST.CDS.2025

12. D-glucose 1-epimerase, EC 5.1.3.3
   D-Glucose ⇌ beta-D-Glucose  (cytosol)
   Genes: bin44.fa_assembly.RAST.CDS.836 and bin44.fa_assembly.RAST.CDS.836_mRNA

13. phosphoglucose mutase, EC 5.4.2.2
   Glucose-1-phosphate ⇌ 6-O-phosphonato-alpha-D-glucopyranose  (cytosol)
   Genes: bin44.fa_assembly.RAST.CDS.1246_mRNA and bin44.fa_assembly.RAST.CDS.1246

Genes: bin44.fa_assembly.RAST.CDS.585_mRNA, bin44.fa_assembly.RAST.CDS.585, bin44.fa_assembly.RAST.CDS.2216, bin44.fa_assembly.RAST.CDS.2216_mRNA, bin44.fa_assembly.RAST.CDS.1731, bin44.fa_assembly.RAST.CDS.1731_mRNA, bin44.fa_assembly.RAST.CDS.1904, bin44.fa_assembly.RAST.CDS.1904_mRNA, bin44.fa_assembly.RAST.CDS.37, bin44.fa_assembly.RAST.CDS.37_mRNA, bin44.fa_assembly.RAST.CDS.2341, bin44.fa_assembly.RAST.CDS.2341_mRNA, bin44.fa_assembly.RAST.CDS.2340_mRNA, bin44.fa_assembly.RAST.CDS.2340, bin44.fa_assembly.RAST.CDS.2071_mRNA, bin44.fa_assembly.RAST.CDS.2071, bin44.fa_assembly.RAST.CDS.1246_mRNA, bin44.fa_assembly.RAST.CDS.1246, bin44.fa_assembly.RAST.CDS.2025_mRNA, bin44.fa_assembly.RAST.CDS.2025, bin44.fa_assembly.RAST.CDS.836, bin44.fa_assembly.RAST.CDS.836_mRNA, bin44.fa_assembly.RAST.CDS.2301, bin44.fa_assembly.RAST.CDS.2300, bin44.fa_assembly.RAST.CDS.2299

Subsystem: Glycolysis / Gluconeogenesis